1916227.0 (lanl/friendlyNets): Fructose and mannose metabolism
Organism: Candidatus Gastranaerophilales bacterium HUM_14
4 reactions and 2 genes.
The model file names no subsystems; reactions are grouped by the subsystem or pathway that their identifiers have in BiGG, VMH, KEGG or MetaCyc, so a group may be only a fragment of its pathway.

1. GTP:alpha-D-mannose-1-phosphate guanylyltransferase, EC 2.7.7.13
   GTP + D-Mannose1-phosphate => GDP-mannose + PPi  (cytosol)
   Genes: DAB06258.1

2. D-Fructose 1-phosphate D-glyceraldehyde-3-phosphate-lyase, EC 4.1.2.13
   D-fructose-1-phosphate <=> D-Glyceraldehyde + Glycerone-phosphate  (cytosol)
   Genes: DAB05335.1

3. GDP:D-mannose-1-phosphate guanylyltransferase, EC 2.7.7.22
   GDP + D-Mannose1-phosphate => Phosphate + GDP-mannose  (cytosol)
   Genes: DAB06258.1

4. ATP:D-fructose-1-phosphate 6-phosphotransferase, EC 2.7.1.56
   ATP + D-fructose-1-phosphate => ADP + H+ + D-fructose-1,6-bisphosphate  (cytosol)

Genes: DAB06258.1, DAB05335.1